A KEGG organism pathway
Organism: Mycoplasma struthionis (Prokaryotes > Bacteria > Mycoplasmatota > Mycoplasma)
Derived from the reference map by orthology, which does not show that the pathway is active here.
Only part of this genome's gene assignments is listed here.

Reactions:
alpha-D-Glucose 6-phosphate <=> D-Fructose 6-phosphate (R13199, EC 5.3.1.9). Catalysed by glucose-6-phosphate isomerase: EGN60_01575.

Name of this pathway: Biosynthesis of nucleotide sugars - Mycoplasma struthionis
KEGG pathway mstr01250
Class: Pathway map
